Organism: Mus musculus
Category: Metabolic
Propagated by homology from PW017592

Summary
A triglyceride (TG, triacylglycerol, TAG, or triacylglyceride) is an ester derived from glycerol and three fatty acids. Triglycerides are the main constituents of body fat in humans and other animals, as well as vegetable fat. They are also present in the blood to enable the bidirectional transference of adipose fat and blood glucose from the liver, and are a major component of human skin oils. (Wikipedia) De novo biosynthesis of triglycerides is also known as the phosphatidic acid pathway, and it is mainly associated with the liver and adipose tissue. All membrane-localized enzymes are coloured dark green in the image. First, dihydroxyacetone phosphate (or glycerone phosphate) from glycolysis is used by the cytosolic enzyme glycerol-3-phosphate dehydrogenase [NAD(+)] to synthesize sn-glycerol 3-phosphate. Second, the mitochondrial outer membrane enzyme glycerol-3-phosphate acyltransferase esterifies an acyl-group to the sn-1 position of sn-glycerol 3-phosphate to form 1-acyl-sn-glycerol 3-phosphate (lysophosphatidic acid or LPA). The next three steps are localized to the endoplasmic reticulum membrane. The enzyme 1-acyl-sn-glycerol-3-phosphate acyltransferase converts LPA into phosphatidic acid (1,2-diacyl-sn-glycerol 3-phosphate) by esterifying an acyl-group to the sn-2 position of the glycerol backbone. Next, magnesium-dependent phosphatidate phosphatase catalyzes the conversion of phosphatidic acid into diacylglycerol. Last, the enzyme diacylglycerol O-acyltransferase synthesizes triacylglycerol from diacylglycerol and a fatty acyl-CoA.

Proteins
Glycerol-3-phosphate dehydrogenase [NAD(+)], cytoplasmic (Gpd1, P13707); Glycerol-3-phosphate dehydrogenase [NAD(+)], cytoplasmic (Gpd1, Q5DTS5); Glycerol-3-phosphate acyltransferase; 1-acyl-sn-glycerol-3-phosphate acyltransferase

Genes in the diagram
Gpam, Agpat1, Lpin1, Dgat1

Metabolites
Adrenoyl-CoA; Coenzyme A; DG(14:0/22:4(7Z,10Z,13Z,16Z)/0:0); Dihydroxyacetone phosphate; Glycerol 3-phosphate; Hydrogen Ion; LysoPA(14:0/0:0); NAD; NADH; Oleoyl-CoA; PA(14:0/22:4(7Z,10Z,13Z,16Z)); Phosphate; Tetradecanoyl-CoA ; TG(14:0/22:4(7Z,10Z,13Z,16Z)/18:1(9Z)); Water

Reactions among these elements
1. Dihydroxyacetone phosphate + NADH => Glycerol 3-phosphate + NAD; catalysed by Glycerol-3-phosphate dehydrogenase [NAD(+)], cytoplasmic (Gpd1)
2. Tetradecanoyl-CoA  + Glycerol 3-phosphate => Coenzyme A + LysoPA(14:0/0:0); catalysed by Glycerol-3-phosphate acyltransferase (Gpam), glycerol-3-phosphate acyltransferase
3. LysoPA(14:0/0:0) + Adrenoyl-CoA => Coenzyme A + PA(14:0/22:4(7Z,10Z,13Z,16Z)); catalysed by 1-Acyl-sn-glycerol-3-phosphate acyltransferase (Agpat2)
4. PA(14:0/22:4(7Z,10Z,13Z,16Z)) + Water => DG(14:0/22:4(7Z,10Z,13Z,16Z)/0:0) + Phosphate; catalysed by Phosphatidate phosphatase (Lpin1)
5. DG(14:0/22:4(7Z,10Z,13Z,16Z)/0:0) + Oleoyl-CoA => TG(14:0/22:4(7Z,10Z,13Z,16Z)/18:1(9Z)) + Coenzyme A; catalysed by Diacylglycerol O-acyltransferase

Pathway: De Novo Triacylglycerol Biosynthesis TG(14:0/22:4(7Z,10Z,13Z,16Z)/18:1(9Z)) (PW133782)